# Fatty acid biosynthesis - Caulobacter sp. NIBR1757
KEGG pathway caub00061
Organism: Caulobacter sp. NIBR1757 (Prokaryotes > Bacteria > Alphaproteobacteria > Caulobacter)
The steps and any description are KEGG's general ones. This genome's genes are matched to them by orthology.
Only part of this genome's gene assignments is listed here.
Class: Metabolism > Lipid metabolism

Fatty acid biosynthesis, elongation (module M00083, complete in this genome):
1. Acetyl-[acyl-carrier protein] + Malonyl-[acyl-carrier protein] => Acetoacetyl-[acp]. Acetyl-[acyl-carrier protein] + Malonyl-[acyl-carrier protein] <=> Acetoacetyl-[acp] + CO2 + Acyl-carrier protein (R04355, EC 2.3.1.179). Catalysed by 3-oxoacyl-[acyl-carrier-protein] synthase II: fabF_1 (AMEJIAPC_02092), fabB_2 (AMEJIAPC_03498).
2. Acetoacetyl-[acp] <=> (3R)-3-Hydroxybutanoyl-[acyl-carrier protein]. (3R)-3-Hydroxybutanoyl-[acyl-carrier protein] + NADP+ <=> Acetoacetyl-[acp] + NADPH + H+ (R04533, EC 1.1.1.100). Catalysed by 3-oxoacyl-[acyl-carrier protein] reductase: bacC_2 (AMEJIAPC_00294), bacC_3 (AMEJIAPC_00583), fabG_3 (AMEJIAPC_02090), bacG (AMEJIAPC_03123), fabG1 (AMEJIAPC_03445), fabG_4 (AMEJIAPC_03497).
3. (3R)-3-Hydroxybutanoyl-[acyl-carrier protein] <=> But-2-enoyl-[acyl-carrier protein]. (3R)-3-Hydroxybutanoyl-[acyl-carrier protein] <=> But-2-enoyl-[acyl-carrier protein] + H2O (R04428, EC 4.2.1.59). Catalysed by 3-hydroxyacyl-[acyl-carrier protein] dehydratase / trans-2-decenoyl-[acyl-carrier protein] isomerase: fabA_1 (AMEJIAPC_00028), fabA_2 (AMEJIAPC_02283); 3-hydroxyacyl-[acyl-carrier-protein] dehydratase: fabZ (AMEJIAPC_01686).
4. But-2-enoyl-[acyl-carrier protein] <=> Butyryl-[acp]. Butyryl-[acp] + NAD+ <=> But-2-enoyl-[acyl-carrier protein] + NADH + H+ (R04429, EC 1.3.1.9). Catalysed by enoyl-[acyl-carrier protein] reductase I: fabI (AMEJIAPC_00031). Alternatively: Butyryl-[acp] + NADP+ <=> But-2-enoyl-[acyl-carrier protein] + NADPH + H+ (R04430, EC 1.3.1.10). Catalysed by enoyl-[acyl-carrier protein] reductase I: fabI.
5. Butyryl-[acp] + Malonyl-[acyl-carrier protein] => 3-Oxohexanoyl-[acp]. Butyryl-[acp] + Malonyl-[acyl-carrier protein] <=> 3-Oxohexanoyl-[acp] + CO2 + Acyl-carrier protein (R04952, EC 2.3.1.179). Catalysed by 3-oxoacyl-[acyl-carrier-protein] synthase II: fabF_1, fabB_2.
6. 3-Oxohexanoyl-[acp] <=> (3R)-3-Hydroxyhexanoyl-[acyl-carrier protein]. (3R)-3-Hydroxyhexanoyl-[acyl-carrier protein] + NADP+ <=> 3-Oxohexanoyl-[acp] + NADPH + H+ (R04953, EC 1.1.1.100). Catalysed by 3-oxoacyl-[acyl-carrier protein] reductase: bacC_2, bacC_3, fabG_3, bacG, fabG1, fabG_4.
7. (3R)-3-Hydroxyhexanoyl-[acyl-carrier protein] <=> trans-Hex-2-enoyl-[acp]. (3R)-3-Hydroxyhexanoyl-[acyl-carrier protein] <=> trans-Hex-2-enoyl-[acp] + H2O (R04954, EC 4.2.1.59). Catalysed by 3-hydroxyacyl-[acyl-carrier protein] dehydratase / trans-2-decenoyl-[acyl-carrier protein] isomerase: fabA_1, fabA_2; 3-hydroxyacyl-[acyl-carrier-protein] dehydratase: fabZ.
8. trans-Hex-2-enoyl-[acp] <=> Hexanoyl-[acp]. Hexanoyl-[acp] + NAD+ <=> trans-Hex-2-enoyl-[acp] + NADH + H+ (R04955, EC 1.3.1.9). Catalysed by enoyl-[acyl-carrier protein] reductase I: fabI. Alternatively: Hexanoyl-[acp] + NADP+ <=> trans-Hex-2-enoyl-[acp] + NADPH + H+ (R04956, EC 1.3.1.10). Catalysed by enoyl-[acyl-carrier protein] reductase I: fabI.
9. Hexanoyl-[acp] + Malonyl-[acyl-carrier protein] => 3-Oxooctanoyl-[acp]. Hexanoyl-[acp] + Malonyl-[acyl-carrier protein] <=> 3-Oxooctanoyl-[acp] + CO2 + Acyl-carrier protein (R04957, EC 2.3.1.179). Catalysed by 3-oxoacyl-[acyl-carrier-protein] synthase II: fabF_1, fabB_2.
10. 3-Oxooctanoyl-[acp] <=> (3R)-3-Hydroxyoctanoyl-[acyl-carrier protein]. (3R)-3-Hydroxyoctanoyl-[acyl-carrier protein] + NADP+ <=> 3-Oxooctanoyl-[acp] + NADPH + H+ (R04536, EC 1.1.1.100). Catalysed by 3-oxoacyl-[acyl-carrier protein] reductase: bacC_2, bacC_3, fabG_3, bacG, fabG1, fabG_4.
11. (3R)-3-Hydroxyoctanoyl-[acyl-carrier protein] <=> trans-Oct-2-enoyl-[acp]. (3R)-3-Hydroxyoctanoyl-[acyl-carrier protein] <=> trans-Oct-2-enoyl-[acp] + H2O (R04537, EC 4.2.1.59). Catalysed by 3-hydroxyacyl-[acyl-carrier protein] dehydratase / trans-2-decenoyl-[acyl-carrier protein] isomerase: fabA_1, fabA_2; 3-hydroxyacyl-[acyl-carrier-protein] dehydratase: fabZ.
12. trans-Oct-2-enoyl-[acp] <=> Octanoyl-[acp]. Octanoyl-[acp] + NAD+ <=> trans-Oct-2-enoyl-[acp] + NADH + H+ (R04958, EC 1.3.1.9). Catalysed by enoyl-[acyl-carrier protein] reductase I: fabI. Alternatively: Octanoyl-[acp] + NADP+ <=> trans-Oct-2-enoyl-[acp] + NADPH + H+ (R04959, EC 1.3.1.10). Catalysed by enoyl-[acyl-carrier protein] reductase I: fabI.
13. Octanoyl-[acp] + Malonyl-[acyl-carrier protein] => 3-Oxodecanoyl-[acp]. Octanoyl-[acp] + Malonyl-[acyl-carrier protein] <=> 3-Oxodecanoyl-[acp] + CO2 + Acyl-carrier protein (R04960, EC 2.3.1.179). Catalysed by 3-oxoacyl-[acyl-carrier-protein] synthase II: fabF_1, fabB_2.
14. 3-Oxodecanoyl-[acp] <=> (3R)-3-Hydroxydecanoyl-[acyl-carrier protein]. (3R)-3-Hydroxydecanoyl-[acyl-carrier protein] + NADP+ <=> 3-Oxodecanoyl-[acp] + NADPH (R04534, EC 1.1.1.100). Catalysed by 3-oxoacyl-[acyl-carrier protein] reductase: bacC_2, bacC_3, fabG_3, bacG, fabG1, fabG_4.
15. (3R)-3-Hydroxydecanoyl-[acyl-carrier protein] <=> trans-Dec-2-enoyl-[acp]. (3R)-3-Hydroxydecanoyl-[acyl-carrier protein] <=> trans-Dec-2-enoyl-[acp] + H2O (R04535, EC 4.2.1.59). Catalysed by 3-hydroxyacyl-[acyl-carrier protein] dehydratase / trans-2-decenoyl-[acyl-carrier protein] isomerase: fabA_1, fabA_2; 3-hydroxyacyl-[acyl-carrier-protein] dehydratase: fabZ.
16. trans-Dec-2-enoyl-[acp] <=> Decanoyl-[acp]. Decanoyl-[acp] + NAD+ <=> trans-Dec-2-enoyl-[acp] + NADH + H+ (R04961, EC 1.3.1.9). Catalysed by enoyl-[acyl-carrier protein] reductase I: fabI. Alternatively: Decanoyl-[acp] + NADP+ <=> trans-Dec-2-enoyl-[acp] + NADPH + H+ (R04962, EC 1.3.1.10). Catalysed by enoyl-[acyl-carrier protein] reductase I: fabI.
17. Decanoyl-[acp] + Malonyl-[acyl-carrier protein] => 3-Oxododecanoyl-[acp]. Decanoyl-[acp] + Malonyl-[acyl-carrier protein] <=> 3-Oxododecanoyl-[acp] + CO2 + Acyl-carrier protein (R04963, EC 2.3.1.179). Catalysed by 3-oxoacyl-[acyl-carrier-protein] synthase II: fabF_1, fabB_2.
18. 3-Oxododecanoyl-[acp] <=> (3R)-3-Hydroxydodecanoyl-[acyl-carrier protein]. (3R)-3-Hydroxydodecanoyl-[acyl-carrier protein] + NADP+ <=> 3-Oxododecanoyl-[acp] + NADPH + H+ (R04964, EC 1.1.1.100). Catalysed by 3-oxoacyl-[acyl-carrier protein] reductase: bacC_2, bacC_3, fabG_3, bacG, fabG1, fabG_4.
19. (3R)-3-Hydroxydodecanoyl-[acyl-carrier protein] <=> trans-Dodec-2-enoyl-[acp]. (3R)-3-Hydroxydodecanoyl-[acyl-carrier protein] <=> trans-Dodec-2-enoyl-[acp] + H2O (R04965, EC 4.2.1.59). Catalysed by 3-hydroxyacyl-[acyl-carrier protein] dehydratase / trans-2-decenoyl-[acyl-carrier protein] isomerase: fabA_1, fabA_2; 3-hydroxyacyl-[acyl-carrier-protein] dehydratase: fabZ.
20. trans-Dodec-2-enoyl-[acp] <=> Dodecanoyl-[acyl-carrier protein]. Dodecanoyl-[acyl-carrier protein] + NAD+ <=> trans-Dodec-2-enoyl-[acp] + NADH + H+ (R04724, EC 1.3.1.9). Catalysed by enoyl-[acyl-carrier protein] reductase I: fabI. Alternatively: Dodecanoyl-[acyl-carrier protein] + NADP+ <=> trans-Dodec-2-enoyl-[acp] + NADPH + H+ (R04725, EC 1.3.1.10). Catalysed by enoyl-[acyl-carrier protein] reductase I: fabI.
21. Dodecanoyl-[acyl-carrier protein] + Malonyl-[acyl-carrier protein] => 3-Oxotetradecanoyl-[acp]. Dodecanoyl-[acyl-carrier protein] + Malonyl-[acyl-carrier protein] <=> 3-Oxotetradecanoyl-[acp] + CO2 + Acyl-carrier protein (R04726, EC 2.3.1.179). Catalysed by 3-oxoacyl-[acyl-carrier-protein] synthase II: fabF_1, fabB_2.
22. 3-Oxotetradecanoyl-[acp] <=> (3R)-3-Hydroxytetradecanoyl-[acyl-carrier protein]. (3R)-3-Hydroxytetradecanoyl-[acyl-carrier protein] + NADP+ <=> 3-Oxotetradecanoyl-[acp] + NADPH + H+ (R04566, EC 1.1.1.100). Catalysed by 3-oxoacyl-[acyl-carrier protein] reductase: bacC_2, bacC_3, fabG_3, bacG, fabG1, fabG_4.
23. (3R)-3-Hydroxytetradecanoyl-[acyl-carrier protein] <=> trans-Tetradec-2-enoyl-[acp]. (3R)-3-Hydroxytetradecanoyl-[acyl-carrier protein] <=> trans-Tetradec-2-enoyl-[acp] + H2O (R04568, EC 4.2.1.59). Catalysed by 3-hydroxyacyl-[acyl-carrier protein] dehydratase / trans-2-decenoyl-[acyl-carrier protein] isomerase: fabA_1, fabA_2; 3-hydroxyacyl-[acyl-carrier-protein] dehydratase: fabZ.
24. trans-Tetradec-2-enoyl-[acp] <=> Tetradecanoyl-[acp]. Tetradecanoyl-[acp] + NAD+ <=> trans-Tetradec-2-enoyl-[acp] + NADH + H+ (R04966, EC 1.3.1.9). Catalysed by enoyl-[acyl-carrier protein] reductase I: fabI. Alternatively: Tetradecanoyl-[acp] + NADP+ <=> trans-Tetradec-2-enoyl-[acp] + NADPH + H+ (R04967, EC 1.3.1.10). Catalysed by enoyl-[acyl-carrier protein] reductase I: fabI.
25. Tetradecanoyl-[acp] + Malonyl-[acyl-carrier protein] => 3-Oxohexadecanoyl-[acp]. Tetradecanoyl-[acp] + Malonyl-[acyl-carrier protein] <=> 3-Oxohexadecanoyl-[acp] + CO2 + Acyl-carrier protein (R04968, EC 2.3.1.179). Catalysed by 3-oxoacyl-[acyl-carrier-protein] synthase II: fabF_1, fabB_2.
26. 3-Oxohexadecanoyl-[acp] <=> (3R)-3-Hydroxypalmitoyl-[acyl-carrier protein]. (3R)-3-Hydroxypalmitoyl-[acyl-carrier protein] + NADP+ <=> 3-Oxohexadecanoyl-[acp] + NADPH + H+ (R04543, EC 1.1.1.100). Catalysed by 3-oxoacyl-[acyl-carrier protein] reductase: bacC_2, bacC_3, fabG_3, bacG, fabG1, fabG_4.
27. (3R)-3-Hydroxypalmitoyl-[acyl-carrier protein] <=> trans-Hexadec-2-enoyl-[acp]. (3R)-3-Hydroxypalmitoyl-[acyl-carrier protein] <=> trans-Hexadec-2-enoyl-[acp] + H2O (R04544, EC 4.2.1.59). Catalysed by 3-hydroxyacyl-[acyl-carrier protein] dehydratase / trans-2-decenoyl-[acyl-carrier protein] isomerase: fabA_1, fabA_2; 3-hydroxyacyl-[acyl-carrier-protein] dehydratase: fabZ.
28. trans-Hexadec-2-enoyl-[acp] <=> Hexadecanoyl-[acp]. Hexadecanoyl-[acp] + NAD+ <=> trans-Hexadec-2-enoyl-[acp] + NADH + H+ (R04969, EC 1.3.1.9). Catalysed by enoyl-[acyl-carrier protein] reductase I: fabI. Alternatively: Hexadecanoyl-[acp] + NADP+ <=> trans-Hexadec-2-enoyl-[acp] + NADPH + H+ (R04970, EC 1.3.1.10). Catalysed by enoyl-[acyl-carrier protein] reductase I: fabI.

Fatty acid biosynthesis, initiation (module M00082, partly present):
1. Acetyl-CoA <=> Malonyl-CoA. ATP + Acetyl-CoA + HCO3- <=> ADP + Orthophosphate + Malonyl-CoA (R00742, EC 6.4.1.2). Catalysed by acetyl-CoA carboxylase, biotin carboxylase subunit: accC (AMEJIAPC_02132); acetyl-CoA carboxylase carboxyl transferase subunit beta: accD (AMEJIAPC_00246); acetyl-CoA carboxylase biotin carboxyl carrier protein: accB (AMEJIAPC_02133).
2. Malonyl-CoA => Malonyl-[acyl-carrier protein]. Malonyl-CoA + Acyl-carrier protein <=> CoA + Malonyl-[acyl-carrier protein] (R01626, EC 2.3.1.39). Catalysed by [acyl-carrier-protein] S-malonyltransferase: fabD (AMEJIAPC_02089).
3. From the substrate of step 1: Acetyl-CoA => Acetyl-[acyl-carrier protein]. Reaction R01624.
4. Acetyl-[acyl-carrier protein] + Malonyl-[acyl-carrier protein] => Acetoacetyl-[acp]. Reaction R04355 (fabF_1, fabB_2), as in step 1 of module M00083.
- Alternative to steps 3-4: Acetyl-CoA + Malonyl-[acyl-carrier protein] => Acetoacetyl-[acp]. Acetyl-CoA + Malonyl-[acyl-carrier protein] <=> Acetoacetyl-[acp] + CoA + CO2 (R10707, EC 2.3.1.180). Catalysed by 3-oxoacyl-[acyl-carrier-protein] synthase III: fabH (AMEJIAPC_02501), nphT7_1 (AMEJIAPC_02808), nphT7_2 (AMEJIAPC_03849).

Further reactions:
- Hexadecanoic acid => Palmitoyl-CoA. ATP + Hexadecanoic acid + CoA <=> AMP + Palmitoyl-CoA + Diphosphate (R01280, EC 6.2.1.3). Catalysed by long-chain-fatty-acid---CoA ligase: lcfB_1 (AMEJIAPC_00523), lcfB_3 (AMEJIAPC_01244).
- Acyl-[acyl-carrier protein] + Malonyl-[acyl-carrier protein] => 3-Oxoacyl-[acyl-carrier protein]. Acyl-[acyl-carrier protein] + Malonyl-[acyl-carrier protein] <=> 3-Oxoacyl-[acyl-carrier protein] + CO2 + Acyl-carrier protein (R02768, EC 2.3.1.179). Catalysed by 3-oxoacyl-[acyl-carrier-protein] synthase II: fabF_1, fabB_2.
- 3-Oxoacyl-[acyl-carrier protein] <=> (3R)-3-Hydroxyacyl-[acyl-carrier protein]. (3R)-3-Hydroxyacyl-[acyl-carrier protein] + NADP+ <=> 3-Oxoacyl-[acyl-carrier protein] + NADPH + H+ (R02767, EC 1.1.1.100). Catalysed by 3-oxoacyl-[acyl-carrier protein] reductase: bacC_2, bacC_3, fabG_3, bacG, fabG1, fabG_4.
- (3R)-3-Hydroxyacyl-[acyl-carrier protein] <=> trans-2,3-Dehydroacyl-[acyl-carrier protein]. (3R)-3-Hydroxyacyl-[acyl-carrier protein] <=> trans-2,3-Dehydroacyl-[acyl-carrier protein] + H2O (R10208, EC 4.2.1.59). Catalysed by 3-hydroxyacyl-[acyl-carrier protein] dehydratase / trans-2-decenoyl-[acyl-carrier protein] isomerase: fabA_1, fabA_2; 3-hydroxyacyl-[acyl-carrier-protein] dehydratase: fabZ.
- trans-2,3-Dehydroacyl-[acyl-carrier protein] <=> Acyl-[acyl-carrier protein]. Acyl-[acyl-carrier protein] + NAD+ <=> trans-2,3-Dehydroacyl-[acyl-carrier protein] + NADH + H+ (R01403, EC 1.3.1.9). Catalysed by enoyl-[acyl-carrier protein] reductase I: fabI.
- trans-2,3-Dehydroacyl-[acyl-carrier protein] <=> Acyl-[acyl-carrier protein]. Acyl-[acyl-carrier protein] + NADP+ <=> trans-2,3-Dehydroacyl-[acyl-carrier protein] + NADPH + H+ (R01404, EC 1.3.1.10). Catalysed by enoyl-[acyl-carrier protein] reductase I: fabI.
- Hexadecanoyl-[acp] + Malonyl-[acyl-carrier protein] => 3-Oxostearoyl-[acp]. Hexadecanoyl-[acp] + Malonyl-[acyl-carrier protein] <=> 3-Oxostearoyl-[acp] + Acyl-carrier protein + CO2 (R07762, EC 2.3.1.179). Catalysed by 3-oxoacyl-[acyl-carrier-protein] synthase II: fabF_1, fabB_2.
- 3-Oxostearoyl-[acp] <=> (3R)-3-Hydroxyoctadecanoyl-[acyl-carrier protein]. 3-Oxostearoyl-[acp] + NADPH + H+ <=> (3R)-3-Hydroxyoctadecanoyl-[acyl-carrier protein] + NADP+ (R07763, EC 1.1.1.100). Catalysed by 3-oxoacyl-[acyl-carrier protein] reductase: bacC_2, bacC_3, fabG_3, bacG, fabG1, fabG_4.
- (3R)-3-Hydroxyoctadecanoyl-[acyl-carrier protein] <=> (2E)-Octadecenoyl-[acp]. (3R)-3-Hydroxyoctadecanoyl-[acyl-carrier protein] <=> (2E)-Octadecenoyl-[acp] + H2O (R07764, EC 2.3.1.-, 4.2.1.-). Catalysed by 3-hydroxyacyl-[acyl-carrier-protein] dehydratase: fabZ.
- (2E)-Octadecenoyl-[acp] <=> Octadecanoyl-[acyl-carrier protein]. (2E)-Octadecenoyl-[acp] + NADH + H+ <=> Octadecanoyl-[acyl-carrier protein] + NAD+ (R07765, EC 1.3.1.9). Catalysed by enoyl-[acyl-carrier protein] reductase I: fabI.
- trans-Dec-2-enoyl-[acp] <=> cis-Dec-3-enoyl-[acp] (R07639, EC 5.3.3.14). Catalysed by 3-hydroxyacyl-[acyl-carrier protein] dehydratase / trans-2-decenoyl-[acyl-carrier protein] isomerase: fabA_1, fabA_2.
- Long-chain fatty acid => Long-chain acyl-CoA. ATP + Long-chain fatty acid + CoA <=> AMP + Diphosphate + Long-chain acyl-CoA (R00390, EC 6.2.1.3). Catalysed by long-chain-fatty-acid---CoA ligase: lcfB_1, lcfB_3.

Modules complete in this genome:
- beta-Oxidation, acyl-CoA synthesis (M00086)
- Fatty acid biosynthesis, elongation (M00083)
